One subsystem of AGORA2 Lactobacillus plantarum 16, a genome-scale metabolic model of Lactobacillus plantarum 16, version 2.01: 3 reactions and 7 genes.
Reactions are grouped by the subsystem they have in other AGORA2 strains.

1. Trimetaphosphate hydrolase
   H2O + Trimetaphosphate <=> H+ + triphosphate(5-)  (cytoplasm)
   Genes: WP_003640928.1

2. triphosphoribosyl-dephospho-CoA synthase
   ATP + Dephospho-CoA + H+ <=> Adenine + 2-(5-triphosphoribosyl)-3-dephospho-CoA  (cytoplasm)
   Genes: WP_044432952.1 or WP_016527160.1 or LP16_RS09435 or LP16_RS10710 or LP16_RS06905

3. Peptide-methionine thioredoxin-disulfide S-oxidoreductase
   H2O + Peptide-L-methionine + Oxidized thioredoxin <=> Peptide-L-methionine (R)-S-oxide + Reduced thioredoxin  (cytoplasm)
   Genes: LP16_RS07115

Genes: WP_003640928.1, WP_044432952.1, WP_016527160.1, LP16_RS09435, LP16_RS10710, LP16_RS06905, LP16_RS07115

Subsystem: Others